One subsystem of Psychrobacter_sp__S38_bc33__testmultiplegenomes_RAST_fbamodel_SEED_model (TheMEMOLab/SalmonMicrobialGenomeAtlas_SMGA), a genome-scale metabolic model of Psychrobacter sp.: 10 reactions and 6 genes.
The model file names no subsystems; reactions are grouped by the subsystem or pathway that their identifiers have in BiGG, VMH, KEGG or MetaCyc, so a group may be only a fragment of its pathway.

1. 1-Deoxy-D-xylulose-5-phosphate isomeroreductase, EC 1.1.1.267
   NADP + 2-C-methyl-D-erythritol4-phosphate <=> NADPH + H+ + 1-deoxy-D-xylulose5-phosphate  (cytosol_0)
   Genes: Psychrobacter_sp._S38_bc33__testmultiplegenomes.RAST.CDS.1910

2. 1-hydroxy-2-methyl-2-(E)-butenyl 4-diphosphate reductase (dmpp), EC 1.17.1.2
   NADH + H+ + 1-Hydroxy-2-methyl-2-butenyl 4-diphosphate => H2O + NAD + DMAPP  (cytosol_0)
   Genes: Psychrobacter_sp._S38_bc33__testmultiplegenomes.RAST.CDS.599

3. Dimethylallyl-diphosphate:isopentenyl-diphosphate, EC 2.5.1.1
   Isopentenyldiphosphate + DMAPP => PPi + H+ + Geranyldiphosphate  (cytosol_0)
   Genes: unknown gene

4. Geranyl-diphosphate:isopentenyl-diphosphate geranyltrans-transferase, EC 2.5.1.10
   Isopentenyldiphosphate + Geranyldiphosphate => PPi + H+ + Farnesyldiphosphate  (cytosol_0)
   Genes: Psychrobacter_sp._S38_bc33__testmultiplegenomes.RAST.CDS.842

5. (2E,6E)-farnesyl-diphosphate:isopentenyl-diphosphate farnesyltranstransferase (adding 4 isopentenyl units), EC 2.5.1.30
   4 Isopentenyldiphosphate + Farnesyldiphosphate => all-trans-Heptaprenyl diphosphate + 4 H+ + 4 PPi  (cytosol_0)
   Genes: unknown gene

6. CTP: 2-C-Methyl-D-erythritol 4-phosphate cytidylyltransferase, EC 2.7.7.60
   CTP + 2-C-methyl-D-erythritol4-phosphate => PPi + 4--cytidine5-diphospho-2-C-methyl-D-erythritol  (cytosol_0)
   Genes: Psychrobacter_sp._S38_bc33__testmultiplegenomes.RAST.CDS.462

7. ATP 4 Cytidine 5 diphospho 2 C methyl D erythritol 2 phosphotransferase, EC 2.7.1.148
   ATP + 4--cytidine5-diphospho-2-C-methyl-D-erythritol => ADP + H+ + 2-phospho-4--cytidine5-diphospho-2-C-methyl-D-erythritol  (cytosol_0)
   Genes: Psychrobacter_sp._S38_bc33__testmultiplegenomes.RAST.CDS.1307

8. 2 Phospho 4 cytidine 5 diphospho 2 C methyl D erythritol CMP lyase cyclizing, EC 4.6.1.12
   2-phospho-4--cytidine5-diphospho-2-C-methyl-D-erythritol <=> CMP + 2-C-methyl-D-erythritol2-4-cyclodiphosphate  (cytosol_0)
   Genes: Psychrobacter_sp._S38_bc33__testmultiplegenomes.RAST.CDS.2223

9. isopentenyl-diphosphate:NAD(P)+ oxidoreductase, EC 1.17.1.2
   NADPH + H+ + 1-Hydroxy-2-methyl-2-butenyl 4-diphosphate => H2O + NADP + Isopentenyldiphosphate  (cytosol_0)
   Genes: Psychrobacter_sp._S38_bc33__testmultiplegenomes.RAST.CDS.599

10. 2E 6E farnesyl diphosphate isopentenyl diphosphate cistransferase adding 8 isopentenyl units, EC 2.5.1.31
   trans,trans,cis-Geranylgeranyl diphosphate + 7 Isopentenyldiphosphate => 7 H+ + 7 PPi + Bactoprenyl diphosphate  (cytosol_0)
   Genes: unknown gene

Genes: Psychrobacter_sp._S38_bc33__testmultiplegenomes.RAST.CDS.1910, Psychrobacter_sp._S38_bc33__testmultiplegenomes.RAST.CDS.2223, Psychrobacter_sp._S38_bc33__testmultiplegenomes.RAST.CDS.1307, Psychrobacter_sp._S38_bc33__testmultiplegenomes.RAST.CDS.599, Psychrobacter_sp._S38_bc33__testmultiplegenomes.RAST.CDS.462, Psychrobacter_sp._S38_bc33__testmultiplegenomes.RAST.CDS.842

Subsystem: Terpenoid backbone biosynthesis